E_coli_HM605 (behzadk/ParaGEM): genome-scale metabolic model of an organism or community that the file does not name
File E_coli_HM605.xml in the GitHub repository behzadk/ParaGEM.

The model has 2745 reactions, 1703 metabolites and 1587 genes. Metabolites by compartment: cytosol 938, periplasm 427, extracellular space 338.
The model file names no subsystems; reactions are grouped by the subsystem or pathway that their identifiers have in BiGG, VMH, KEGG or MetaCyc, so a group may be only a fragment of its pathway.

Subsystems (reactions, genes):
- Exchange and demand reactions: 333, 0
- Transport, Inner Membrane: 314, 289
- Transport, Outer Membrane Porin: 274, 19
- Glycerophospholipid metabolism: 224, 27
- Cofactor and Prosthetic Group Biosynthesis: 185, 187
- Alternate Carbon Metabolism: 159, 189
- Nucleotide Salvage Pathway: 145, 106
- Cell Envelope Biosynthesis: 136, 66
- Transport: 116, 192
- Inorganic Ion Transport and Metabolism: 78, 92
- Transport, extracellular: 72, 63
- Membrane Lipid Metabolism: 61, 30
- Lipopolysaccharide Biosynthesis / Recycling: 61, 54
- Oxidative Phosphorylation: 61, 101
- Transport, Outer Membrane: 44, 41
- Arginine and proline metabolism: 38, 41
- Murein Recycling: 34, 40
- Purine and Pyrimidine Biosynthesis: 24, 23
- Glycolysis / Gluconeogenesis: 24, 45
- Tyrosine, Tryptophan, and Phenylalanine Metabolism: 23, 29
- Valine, leucine, and isoleucine metabolism: 16, 20
- Citric Acid Cycle: 16, 33
- Reactions with no subsystem: 16, 17
- Nitrogen metabolism: 15, 17
- Threonine and Lysine Metabolism: 15, 22
- Cysteine Metabolism: 14, 33
- Pyruvate metabolism: 13, 30
- Murein Biosynthesis: 13, 12
- Glycine and Serine Metabolism: 13, 20
- Pentose phosphate pathway: 13, 17
- Methionine Metabolism: 12, 16
- Histidine metabolism: 11, 10
- Alanine and Aspartate Metabolism: 9, 14
- Folate Metabolism: 9, 10
- 4 hydroxyphenylacetate catabolism: 8, 9
- Anaplerotic Reactions: 8, 10
- Glutamate metabolism: 7, 9
- Methylglyoxal Metabolism: 6, 11
- Lysine metabolism: 6, 5
- Energy Metabolism: 6, 10
- Carbohydrates and related molecules: 5, 2
- Fatty acid activation: 5, 1
- Aromatic Compounds Degradation, B Ketoadipate pathway: 4, 1
- Fatty Acid Metabolism: 4, 5
- Putative Transporters: 4, 4
- Glyoxylate Metabolism: 4, 5
- Aromatic Acid Breakdown: 3, 13
- Fatty Acid Degradation: 3, 3
- ATP-driven transport: 3, 13
- Glycine, serine and threonine metabolism: 3, 1
- Fructose and mannose metabolism: 3, 5
- Glycine, serine, alanine, and threonine metabolism: 3, 3
- NAD Metabolism: 3, 4
- Amino Acid Metabolism: 3, 2
- Amino acids and related molecules: 2, 2
- Vitamins and Cofactor Biosynthesis: 2, 2
- TCA cycle: 2, 3
- Glycerolipid metabolism: 2, 3
- Sulfur metabolism: 2, 4
- Alternate Carbon and Nitrogen source, Amines and Polyamines Metabolism: 2, 2
- Butanoate metabolism: 2, 2
- Secondary transporters: 2, 2
- Phosphate and sulfur: 2, 1
- Glyoxylate and dicarboxylate metabolism: 2, 4
- Tyrosine metabolism: 2, 3
- Starch and sucrose metabolism: 2, 2
- Biomass and maintenance functions: 2, 4
- Respiration: 2, 1
- Aromatic Compound degradation: 2, 1
- Benzoate degradation: 1, 1
- Urea cycle and metabolism of amino groups: 1, 2
- Redox Metabolism: 1, 1
- Purine metabolism: 1, 1
- Ubiquinone Biosynthesis: 1, 1
- ARG transport: 1, 2
- Cellulose Metabolism: 1, 0
- Other Amino Acid Metabolism: 1, 3
- Other function: 1, 1
- Nucleotide Metabolism: 1, 1
- Pyrimidine metabolism: 1, 1
- Methane metabolism: 1, 2
- Iron uptake and metabolism: 1, 3
- Membrane bioenergetics: 1, 1
- DGLU transport: 1, 0
- Glutathione metabolism: 1, 1
- Central Metabolism: 1, 1
- Polyprenyl Metabolism: 1, 1
- Inositol phosphate metabolism: 1, 0
- 1 2 Propanediol Catabolism: 1, 2
- Oxidoreduction of electron transfer metabolites: 1, 13
- Other: 1, 0
- ORN transport: 1, 4
- Vitamin B6 metabolism: 1, 1
- Raffinose Metabolism: 1, 1
- Alternate Carbon source: 1, 1
- PEP-dependent transporter: 1, 5
- SUCC transport: 1, 1
- FUM transport: 1, 3
- Cofactor and Prosthetic Group Metabolism: 1, 5
- Thiamine metabolism: 1, 0
- Tryptophan metabolism: 1, 4
- Nucleotides and nucleic acids: 1, 1

Biomass reaction Biomass reaction: 0.00022315 10-Formyltetrahydrofolate [cytosol] + 0.514035 L-Alanine [cytosol] + 0.00022315 S-Adenosyl-L-methionine [cytosol] + 0.295991 L-Arginine [cytosol] + 0.241217 L-Asparagine [cytosol] + 0.241217 L-Aspartate [cytosol] + 54.1613 ATP [cytosol] + 0.00520851 Calcium [cytosol] + 0.00520851 Chloride [cytosol] + 0.000576388 Coenzyme A [cytosol] + 0.000100067 Co2+ [cytosol] + 0.133598 CTP [cytosol] + 0.000709478 Cu2+ [cytosol] + 0.0916417 L-Cysteine [cytosol] + 0.0261836 DATP [cytosol] + 0.0270352 DCTP [cytosol] + 0.0270352 DGTP [cytosol] + 0.0261836 DTTP [cytosol] + 0.00022315 Flavin adenine dinucleotide oxidized [cytosol] + 0.00671952 Fe2+ [cytosol] + 0.00781326 Fe3+ [cytosol] + 0.263337 L-Glutamine [cytosol] + 0.263337 L-Glutamate [cytosol] + 0.613051 Glycine [cytosol] + 0.215241 GTP [cytosol] + 48.6343 H2O [cytosol] + 0.0948018 L-Histidine [cytosol] + 0.290725 L-Isoleucine [cytosol] + 0.195325 Potassium [cytosol] + 0.0194691 KDO(2)-lipid IV(A) [periplasm] + 0.450835 L-Leucine [cytosol] + 0.343392 L-Lysine [cytosol] + 0.15379 L-Methionine [cytosol] + 0.00868085 Magnesium [cytosol] + 0.00022315 5,10-Methylenetetrahydrofolate [cytosol] + 0.000691466 Mn2+ [cytosol] + 0.000100067 Menaquinol 8 [cytosol] + 0.0139034 Two disacharide linked murein units, pentapeptide crosslinked tetrapeptide (A2pm->D-ala) (middle of chain) [periplasm] + 0.00183223 Nicotinamide adenine dinucleotide [cytosol] + 0.000447301 Nicotinamide adenine dinucleotide phosphate [cytosol] + 0.01788 Phosphatidylethanolamine (dihexadecanoyl, n-C16:0) [cytosol] + 0.045977 Phosphatidylethanolamine (dihexadecanoyl, n-C16:0) [periplasm] + 0.0541905 Phosphatidylethanolamine (dihexadec-9enoyl, n-C16:1) [cytosol] + 0.0210742 Phosphatidylethanolamine (dihexadec-9enoyl, n-C16:1) [periplasm] + 0.18539 L-Phenylalanine [cytosol] + 0.00022315 Protoheme [cytosol] + 0.221204 L-Proline [cytosol] + 0.00022315 Pyridoxal 5'-phosphate [cytosol] + 0.00022315 Riboflavin [cytosol] + 0.215937 L-Serine [cytosol] + 0.00022315 Siroheme [cytosol] + 0.00434092 Sulfate [cytosol] + 0.00022315 5,6,7,8-Tetrahydrofolate [cytosol] + 0.00022315 Thiamine diphosphate [cytosol] + 0.253858 L-Threonine [cytosol] + 0.0568813 L-Tryptophan [cytosol] + 0.137989 L-Tyrosine [cytosol] + 0.144201 UTP [cytosol] + 0.423447 L-Valine [cytosol] + 0.00034123 Zinc [cytosol] => 53.9864 ADP [cytosol] + 53.9864 H+ [cytosol] + 53.982 Phosphate [cytosol] + 0.774424 Diphosphate [cytosol]